AGORA2 Escherichia coli KTE145: Bile acid metabolism
Organism: Escherichia coli KTE145
6 reactions and 2 genes.

1. 7-alpha-hydroxysteroid dehydrogenase (7AHSDH)
   Cholate + NAD+ ⇌ 3alpha,12alpha-Dihydroxy-7-oxo-5beta-cholanate + H+ + NADH  (cytosol)

2. 7-alpha hydroxysteroid dehydrogenase, NAD+ dependent, cholate specific, periplasmatic (7AHSDHepp)
   Cholate [periplasm] + NAD+ [cytosol] ⇌ 3alpha,12alpha-Dihydroxy-7-oxo-5beta-cholanate [periplasm] + H+ [cytosol] + NADH [cytosol]

3. 7-alpha hydroxysteroid dehydrogenase, NAD+ dependent, chenodeoxycholate specific, periplasmatic (CDCA7aHSDHepp)
   chenodeoxycholate [periplasm] + NAD+ [cytosol] ⇌ 7-Dehydrochenodeoxycholate [periplasm] + H+ [cytosol] + NADH [cytosol]

4. Glycodeoxycholate hydrolysis by bile salt hydrolase (EC 3.5.1.24), periplasmatic (GDCABSHepp)
   Glycodeoxycholic Acid + H2O → deoxycholic acid + Glycine + H+  (periplasm)

5. rxn03289 (HC01459OR)
   3alpha,7alpha,12alpha,24-Tetrahydroxy-5beta-cholestanoyl-CoA + NAD+ ⇌ 3alpha,7alpha,12alpha-trihydroxy-24-oxo-5beta-cholestan-26-oyl-CoA(4-) + H+ + NADH  (cytosol)
   Genes: WK5_RS02995 or WK5_RS10780

6. Taurodeoxycholate hydrolysis by bile salt hydrolase (EC 3.5.1.24), periplasmatic (TDCABSHepp)
   H2O + Taurodeoxycholic acid → deoxycholic acid + Taurine  (periplasm)